Result_Synechocystis_iJN678 (ankueken/SCC): Pyrimidine metabolism
Organism: Synechocystis sp. PCC 6803
39 reactions and 20 genes.

- 2 ATP + H2O + Bicarbonate + L-Glutamine → 2 ADP + 2 H+ + Phosphate + L-Glutamate + Carbamoyl phosphate in the cytosol. carbamoyl-phosphate synthase (glutamine-hydrolysing) (EC 6.3.5.5), encoded by sll0370 and sll1498.
- L-Aspartate + Carbamoyl phosphate → H+ + Phosphate + N-Carbamoyl-L-aspartate in the cytosol. aspartate carbamoyltransferase (EC 2.1.3.2), encoded by slr1476.
- H+ + N-Carbamoyl-L-aspartate → H2O + (S)-Dihydroorotate in the cytosol. dihydroorotase (EC 3.5.2.3), encoded by (sll1018) or (slr0406).
- O2 + (S)-Dihydroorotate → Hydrogen peroxide + Orotate in the cytosol. dihydoorotic acid dehydrogenase (EC 1.3.3.1), encoded by slr1418.
- Hydrogen peroxide + Orotate → O2 + (S)-Dihydroorotate in the cytosol. dihydoorotic acid dehydrogenase (EC 1.3.3.1), encoded by slr1418.
- H2O + (S)-Dihydroorotate → H+ + N-Carbamoyl-L-aspartate in the cytosol. dihydroorotase (EC 3.5.2.3), encoded by (sll1018) or (slr0406).
- 5-Phospho-alpha-D-ribose 1-diphosphate + Orotate → Diphosphate + Orotidine 5'-phosphate in the cytosol. orotate phosphoribosyltransferase (EC 2.4.2.10), encoded by slr0185.
- H+ + Orotidine 5'-phosphate → CO2 + UMP in the cytosol. orotidine-5'-phosphate decarboxylase (EC 4.1.1.23), encoded by sll0838.
- ATP + UMP → ADP + UDP in the cytosol. UMP kinase (EC 2.7.4.14), encoded by sll1249.
- Diphosphate + Orotidine 5'-phosphate → 5-Phospho-alpha-D-ribose 1-diphosphate + Orotate in the cytosol. orotate phosphoribosyltransferase (EC 2.4.2.10), encoded by slr0185.
- 5-Phospho-alpha-D-ribose 1-diphosphate + Uracil → Diphosphate + UMP in the cytosol. uracil phosphoribosyltransferase (EC 2.4.2.9), encoded by (sll1035) or (sll0368).
- H+ + H2O + Cytosine → Ammonium + Uracil in the cytosol. Cytosine deaminase (EC 3.5.4.1), encoded by slr1237.
- ATP + CMP → ADP + CDP in the cytosol. cytidylate kinase (CMP) (EC 2.7.4.14), encoded by sll1249.
- ADP + CDP → ATP + CMP in the cytosol. cytidylate kinase (CMP) (EC 2.7.4.14), encoded by sll1249.
- ATP + CDP → ADP + CTP in the cytosol. nucleoside-diphosphate kinase (ATP CDP) (EC 2.7.4.6), encoded by sll1852.
- H+ + H2O + CTP → Ammonium + UTP in the cytosol. dCTP deaminase (EC 3.5.4.13), encoded by sll1258.
- ATP + Ammonium + UTP → ADP + 2 H+ + Phosphate + CTP in the cytosol. CTP synthase (NH3) (EC 6.3.4.2), encoded by sll1443.
- ADP + CTP → ATP + CDP in the cytosol. nucleoside-diphosphate kinase (ATP CDP) (EC 2.7.4.6), encoded by sll1852.
- CDP + Reduced thioredoxin → H2O + dCDP + Oxidized thioredoxin in the cytosol. ribonucleoside-diphosphate reductase (CDP) (EC 1.17.4.1), encoded by slr1164 and slr0591.
- ATP + dCDP → ADP + dCTP in the cytosol. nucleoside-diphosphate kinase (ATP dCDP) (EC 2.7.4.6), encoded by sll1852.
- H+ + H2O + dCTP → Ammonium + dUTP in the cytosol. dCTP deaminase (EC 3.5.4.13), encoded by sll1258.
- ADP + dUTP → ATP + dUDP in the cytosol. nucleoside-diphosphate kinase (ATP dUDP) (EC 2.7.4.6), encoded by sll1852.
- ATP + dUDP → ADP + dUTP in the cytosol. nucleoside-diphosphate kinase (ATP dUDP) (EC 2.7.4.6), encoded by sll1852.
- ADP + dUDP → ATP + dUMP in the cytosol. uridylate kinase (dUMP) (EC 2.7.4.13, 2.7.4.4, 2.7.4.9), encoded by slr0379.
- ATP + dUMP → ADP + dUDP in the cytosol. uridylate kinase (dUMP) (EC 2.7.4.13, 2.7.4.4, 2.7.4.9), encoded by slr0379.
- 5,10-Methylenetetrahydrofolate + dUMP → 7,8-Dihydrofolate + dTMP in the cytosol. thymidylate synthase (EC 2.1.1.148), encoded by sll1635.
- ATP + dTMP → ADP + dTDP in the cytosol. dTMP kinase (EC 2.7.4.9), encoded by slr0379.
- ADP + dTDP → ATP + dTMP in the cytosol. dTMP kinase (EC 2.7.4.9), encoded by slr0379.
- ATP + dTDP → ADP + dTTP in the cytosol. nucleoside-diphosphate kinase (ATP dTDP) (EC 2.7.4.6), encoded by sll1852.
- ADP + dTTP → ATP + dTDP in the cytosol. nucleoside-diphosphate kinase (ATP dTDP) (EC 2.7.4.6), encoded by sll1852.
- ADP + dCTP → ATP + dCDP in the cytosol. nucleoside-diphosphate kinase (ATP dCDP) (EC 2.7.4.6), encoded by sll1852.
- H+ + NADPH + Oxidized thioredoxin → NADP+ + Reduced thioredoxin in the cytosol. thioredoxin reductase (NADPH) (EC 1.8.1.9), encoded by slr0600.
- UDP + Reduced thioredoxin → H2O + dUDP + Oxidized thioredoxin in the cytosol. ribonucleoside-diphosphate reductase (UDP) (EC 1.17.4.1), encoded by slr1164 and slr0591.
- ATP + H2O + L-Glutamine + UTP → ADP + 2 H+ + Phosphate + L-Glutamate + CTP in the cytosol. CTP synthase (glutamine) (EC 6.3.4.2), encoded by sll1443.
- ADP + UTP → ATP + UDP in the cytosol. nucleoside-diphosphate kinase (ATP UDP) (EC 2.7.4.6), encoded by sll1852.
- ATP + UDP → ADP + UTP in the cytosol. nucleoside-diphosphate kinase (ATP UDP) (EC 2.7.4.6), encoded by sll1852.
- ADP + UDP → ATP + UMP in the cytosol. UMP kinase (EC 2.7.4.14), encoded by sll1249.
- Phosphate + Adenosine → Adenine + alpha-D-Ribose 1-phosphate in the cytosol. purine-nucleoside phosphorylase (Adenosine) (EC 2.4.2.1), no gene assigned.
- Adenine + alpha-D-Ribose 1-phosphate → Phosphate + Adenosine in the cytosol. purine-nucleoside phosphorylase (Adenosine) (EC 2.4.2.1), no gene assigned.